AGORA2 Lactobacillus oris F0423: Squalene and cholesterol synthesis
Organism: Lactobacillus oris F0423
6 reactions and 9 genes.
Reactions are grouped by the subsystem they have in other AGORA2 strains.

reaction | equation | compartment | EC | gene rule | PMID
HMGCOARxi: Hydroxymethylglutaryl CoA reductase (ir) | 2 H+ + Hydroxymethylglutaryl-CoA + 2 NADH => CoA + (R)-mevalonate + 2 NAD+ | cytoplasm | 1.1.1.88 | g.28499.CDS.783 | -
MEVK1c: Mevalonate Kinase (ATP) Cytosol | ATP + (R)-mevalonate => (R)-5-phosphonatomevalonate(3-) + ADP + H+ | cytoplasm | - | g.28499.CDS.842 or g.28499.CDS.494 or g.28499.CDS.1009 or g.28499.CDS.1765 | -
PMEVKc: Phosphomevalonate Kinase, Cytosol | (R)-5-phosphonatomevalonate(3-) + ATP => (R)-5-Diphosphomevalonate + ADP | cytoplasm | - | g.28499.CDS.121 | -
DPMVDc: Diphosphomevalonate Decarboxylase, Cytosol | (R)-5-Diphosphomevalonate + ATP => ADP + CO2 + Isopentenyl diphosphate + phosphate | cytoplasm | - | g.28499.CDS.789 | -
IPDDI: Isopentenyl-Diphosphate D-Isomerase | Isopentenyl diphosphate <=> Dimethylallyl diphosphate | cytoplasm | 5.3.3.2 | g.28499.CDS.194 | -
HMGCOAS: Hydroxymethylglutaryl CoA synthase | CoA + H+ + Hydroxymethylglutaryl-CoA <=> Acetoacetyl-CoA + Acetyl-CoA + H2O | cytoplasm | 2.3.3.10 | g.28499.CDS.357 | -

Genes: g.28499.CDS.789, g.28499.CDS.783, g.28499.CDS.357, g.28499.CDS.194, g.28499.CDS.842, g.28499.CDS.494, g.28499.CDS.1009, g.28499.CDS.1765, g.28499.CDS.121